One subsystem of bin_023 (David-Lee86/min-com-choc), a genome-scale metabolic model of an organism or community that the file does not name: 6 reactions and 7 genes.

reaction | equation | compartment | EC | gene rule | PMID
Pyridoxine:NADP+ 4-oxidoreductase | NADP+ + pyridoxine ⇌ H+ + NADPH + pyridoxal | cytosol | - | bin_023_contig92_32484_33431_+ | -
ATP:pyridoxal 5'-phosphotransferase | pyridoxal + ATP → pyridoxal 5'-phosphate + H+ + ADP | cytosol | - | (bin_023_contig84_12150_12392_-) or (bin_023_contig81_30654_30914_-) or (bin_023_contig84_12437_13105_-) or (bin_023_contig81_30424_30642_-) | -
ATP:pyridoxal 5'-phosphotransferase | ATP + pyridoxine → H+ + ADP + pyridoxine 5'-phosphate | cytosol | - | (bin_023_contig84_12150_12392_-) or (bin_023_contig81_30654_30914_-) or (bin_023_contig84_12437_13105_-) or (bin_023_contig81_30424_30642_-) | -
Pyridoxine 5-phosphate:oxygen oxidoreductase (deaminating) | dioxygen + pyridoxine 5'-phosphate → hydrogen peroxide + pyridoxal 5'-phosphate | cytosol | - | (bin_023_contig68_15742_16365_+) or (bin_023_contig68_16367_16510_+) | -
ATP:pyridoxal 5'-phosphotransferase | ATP + pyridoxamine → H+ + ADP + pyridoxamine 5'-phosphate | cytosol | - | (bin_023_contig84_12150_12392_-) or (bin_023_contig81_30654_30914_-) or (bin_023_contig84_12437_13105_-) or (bin_023_contig81_30424_30642_-) | -
Pyridoxamine-5'-phosphate:oxygen oxidoreductase (deaminating) | dioxygen + H2O + pyridoxamine 5'-phosphate → ammonium + hydrogen peroxide + pyridoxal 5'-phosphate | cytosol | - | (bin_023_contig68_15742_16365_+) or (bin_023_contig68_16367_16510_+) | -

Subsystem: pyridoxal 5'-phosphate salvage I